One subsystem of Gut microbiome atlas model msp_0349, a genome-scale metabolic model of Bacteroides sp. An19 & An51A & An269 & An279 & CAG:702 (metagenomic species pangenome msp_0349): 5 reactions.
The model file names no subsystems; reactions are grouped by the subsystem or pathway that their identifiers have in BiGG, VMH, KEGG or MetaCyc, so a group may be only a fragment of its pathway.

1. beta-D-Galactosyl-1,4-beta-D-glucosylceramide galactohydrolase, EC 3.2.1.23
   H2O + LacCer -> beta D-Galactose + Glucocerebroside  (cytosol)

2. D-Glucosyl-N-acylsphingosine glucohydrolase, EC 3.2.1.45
   H2O + Glucocerebroside -> D-Glucose + Ceramide  (cytosol)

3. Acylneuraminyl hydrolase, EC 3.2.1.18
   H2O + GM4 -> Neu5Ac + Cerebroside  (cytosol)

4. beta-D-Galactosyl-1,4-beta-D-glucosylceramide galactohydrolase, EC 3.2.1.23
   H2O + LacCer -> Galactose + Glucocerebroside  (cytosol)

5. Digalactosylceramide galactohydrolase, EC 3.2.1.22
   H2O + Digalactosylceramide -> Galactose + Cerebroside  (cytosol)

Subsystem: Sphingolipid metabolism